AGORA2 Escherichia coli FRIK1985: Naphthalene degradation
Organism: Escherichia coli FRIK1985
5 reactions and 3 genes.

1. salicylate,NADH:oxygen oxidoreductase, EC 1.14.13.1
   4-Hydroxymethylsalicylate + 2 H+ + NADH + O2 → 4-Hydroxymethylcatechol + CO2 + H2O + NAD+  (cytosol)
   Genes: WP_000170147.1
   MetaNetX MNXR74932

2. salicylate,NADH:oxygen oxidoreductase, EC 1.14.13.1
   2 H+ + m-Cresotic acid + NADH + O2 → 4-Methylcatechol + CO2 + H2O + NAD+  (cytosol)
   Genes: WP_000170147.1
   MetaNetX MNXR60327

3. Spore photoproduct lyase (EC 4.1.99.-)
   2-Methylnaphthalene + Fumarate → Naphthyl-2-methyl-succinic acid  (cytosol)
   Genes: WP_001076997.1
   MetaNetX MNXR74911

4. Acetyl-CoA:acetoacetyl-CoA transferase, alpha subunit (EC 2.8.3.8), EC 2.8.3.-
   Naphthyl-2-methyl-succinic acid + Succinyl-CoA ⇌ Naphthyl-2-methyl-succinyl-CoA + Succinate  (cytosol)
   Genes: ECFRIK1985_RS13705 and ECFRIK1985_RS13705
   MetaNetX MNXR74912

5. salicylate,NADH:oxygen oxidoreductase, EC 1.14.13.1
   3-Methylsalicylate + 2 H+ + NADH + O2 → 3-Methylcatechol + CO2 + H2O + NAD+  (cytosol)
   Genes: WP_000170147.1
   MetaNetX MNXR60320